One subsystem of Latilactobacillus_curvatus_ELA204096_testmultiplegenomes (TheMEMOLab/SalmonMicrobialGenomeAtlas_SMGA), a genome-scale metabolic model of Latilactobacillus curvatus: 3 reactions and 3 genes.
The model file names no subsystems; reactions are grouped by the subsystem or pathway that their identifiers have in BiGG, VMH, KEGG or MetaCyc, so a group may be only a fragment of its pathway.

reaction | equation | compartment | EC | gene rule | PMID
glutamate racemase | L-Glutamate <=> D-Glutamate | cytosol | 5.1.1.3 | Latilactobacillus_curvatus_ELA204096__testmultiplegenomes.RAST.CDS.412 | -
UDP N acetylmuramoyl L alanine D glutamate ligaseADP forming | ATP + D-Glutamate + UDP-N-acetylmuramoyl-L-alanine => ADP + Phosphate + H+ + UDP-N-acetylmuramoyl-L-alanyl-D-glutamate | cytosol | 6.3.2.9 | Latilactobacillus_curvatus_ELA204096__testmultiplegenomes.RAST.CDS.1541 | -
UDP N acetylmuramate L alanine ligase ADP forming | ATP + L-Alanine + UDP-N-acetylmuramate => ADP + Phosphate + H+ + UDP-N-acetylmuramoyl-L-alanine | cytosol | 6.3.2.8 | Latilactobacillus_curvatus_ELA204096__testmultiplegenomes.RAST.CDS.690 | -

Subsystem: D-Glutamine and D-glutamate metabolism